Pathway: Sulfur metabolism - Brucella canis SVA13
KEGG pathway bcas00920
Organism: Brucella canis SVA13 (Prokaryotes > Bacteria > Alphaproteobacteria > Brucella)
The steps and any description are KEGG's general ones. This genome's genes are matched to them by orthology.
Class: Metabolism > Energy metabolism

Assimilatory sulfate reduction, sulfate => H2S (module M00176, complete in this genome)
1. Sulfate <=> Adenylyl sulfate. ATP + Sulfate <=> Diphosphate + Adenylyl sulfate (R00529, EC 2.7.7.4). Catalysed by bifunctional enzyme CysN/CysC: DA85_00935; sulfate adenylyltransferase subunit 2: DA85_00930.
2. Adenylyl sulfate => 3'-Phosphoadenylyl sulfate. ATP + Adenylyl sulfate <=> ADP + 3'-Phosphoadenylyl sulfate (R00509, EC 2.7.1.25). Catalysed by bifunctional enzyme CysN/CysC: DA85_00935.
3. 3'-Phosphoadenylyl sulfate => Sulfite. Thioredoxin + 3'-Phosphoadenylyl sulfate <=> Thioredoxin disulfide + Sulfite + Adenosine 3',5'-bisphosphate (R02021, EC 1.8.4.8). Catalysed by phosphoadenosine phosphosulfate reductase: DA85_00885.
4. Sulfite <=> Hydrogen sulfide. Hydrogen sulfide + 3 NADP+ + 3 H2O <=> Sulfite + 3 NADPH + 3 H+ (R00858, EC 1.8.1.2). Catalysed by sulfite reductase (NADPH) flavoprotein alpha-component: DA85_11620; sulfite reductase (NADPH) hemoprotein beta-component: DA85_00880.

Cysteine biosynthesis, serine => cysteine (module M00021, complete in this genome)
1. L-Serine => O-Acetyl-L-serine. L-Serine + Acetyl-CoA <=> O-Acetyl-L-serine + CoA (R00586, EC 2.3.1.30). Catalysed by serine O-acetyltransferase: DA85_06045.
2. O-Acetyl-L-serine + Hydrogen sulfide => L-Cysteine. O-Acetyl-L-serine + Hydrogen sulfide <=> L-Cysteine + Acetate (R00897, EC 2.5.1.47). Catalysed by cysteine synthase: DA85_09450, DA85_05025.

Further reactions
- 3-(Methylthio)propanoyl-CoA => 3-(Methylthio)acryloyl-CoA. 3-(Methylthio)propanoyl-CoA + Acceptor <=> 3-(Methylthio)acryloyl-CoA + Reduced acceptor (R11130, EC 1.3.99.41). Catalysed by 3-(methylsulfanyl)propanoyl-CoA dehydrogenase: DA85_01970, DA85_14275.
- 3'-Phosphoadenylyl sulfate => Adenylyl sulfate. 3'-Phosphoadenylyl sulfate + H2O <=> Adenylyl sulfate + Orthophosphate (R00508, EC 3.1.3.7). Catalysed by 3'(2'), 5'-bisphosphate nucleotidase: DA85_00940.
- O-Succinyl-L-homoserine + Hydrogen sulfide => Succinate + L-Homocysteine. O-Succinyl-L-homoserine + Hydrogen sulfide <=> L-Homocysteine + Succinate (R01288, EC 2.5.1.-). Catalysed by O-succinylhomoserine sulfhydrylase: DA85_01495.
- Thiosulfate => Sulfite. Thiosulfate + Cyanide ion <=> Sulfite + Thiocyanate (R01931, EC 2.8.1.1). Catalysed by thiosulfate/3-mercaptopyruvate sulfurtransferase: sseA (DA85_05035).
- L-Homoserine => O-Succinyl-L-homoserine. Succinyl-CoA + L-Homoserine <=> CoA + O-Succinyl-L-homoserine (R01777, EC 2.3.1.46). Catalysed by homoserine O-succinyltransferase/O-acetyltransferase: DA85_12815.

Other genes on the map
- DA85_06390: thiosulfate transporter subunit [K02048]
- DA85_00530: sulfate transporter subunit [K23163]
- DA85_00535: sulfate/thiosulfate transporter subunit [K02046]
- DA85_06385: sulfate/thiosulfate transporter subunit [K02046]
- cysW (DA85_00540): sulfate/thiosulfate transporter permease subunit [K02047]
- DA85_06380: sulfate ABC transporter permease [K02047]
- DA85_00545: sulfate ABC transporter ATP-binding protein [K02045; EC 7.3.2.3]
- DA85_16215: bicyclomycin resistance protein [K15553]
- DA85_11865: ABC transporter substrate-binding protein [K15553]
- DA85_16225: ABC transporter permease [K15554]
- DA85_11870: ABC transporter permease [K15554]
- DA85_16220: ATP-binding protein [K15555; EC 7.6.2.14]
- DA85_11875: nitrate ABC transporter ATP-binding protein [K15555; EC 7.6.2.14]

Modules complete in this genome
- Cysteine biosynthesis, serine => cysteine (M00021)
- Assimilatory sulfate reduction, sulfate => H2S (M00176)
